Generic genome-scale metabolic model of Homo sapiens (QuantitativeBiology/ai-hackathon-humangem): Heparan sulfate degradation
Organism: Homo sapiens
30 reactions and 13 genes.

1. heparanase (heparan sulfate proteoglycan) (MAR07225), EC 3.2.1.166
   H2O + heparan sulfate proteoglycan -> [protein]-L-serine + heparan sulfate, free chain  (lysosome)
   Genes: HPSE2 or HPSE
   MetaNetX MNXR100738

2. glucosamine (N-acetyl)-6-sulfatase (heparan sulfate, free chain) (MAR07226), EC 3.1.6.14
   H2O + heparan sulfate, free chain -> H+ + heparan sulfate, degradation product 1 + sulfate  (lysosome)
   Genes: GNS
   MetaNetX MNXR104219

3. N-sulfoglucosamine sulfohydrolase (heparan sulfate, degradation product 1) (MAR07227), EC 3.10.1.1
   H2O + heparan sulfate, degradation product 1 -> H+ + heparan sulfate, degradation product 2 + sulfate  (lysosome)
   Genes: SGSH
   MetaNetX MNXR100705

4. heparan-alpha-glucosaminide N-acetyltransferase (acetyl-CoA) (MAR07228), EC 2.3.1.78
   acetyl-CoA [cytosol] + heparan sulfate, degradation product 2 [lysosome] -> CoA [cytosol] + H+ [lysosome] + heparan sulfate, degradation product 3 [lysosome]
   Genes: HGSNAT
   MetaNetX MNXR100709

5. N-acetyl-alpha-glucosaminidase (heparan sulfate, degradation product 3) (MAR07229), EC 3.2.1.50
   H2O + heparan sulfate, degradation product 3 -> heparan sulfate, degradation product 4 + N-acetylglucosamine  (lysosome)
   Genes: NAGLU
   MetaNetX MNXR100189

6. alpha-L-iduronidase (heparan sulfate, degradation product 4) (MAR07230), EC 3.2.1.76
   H2O + heparan sulfate, degradation product 4 -> heparan sulfate, degradation product 5 + L-iduronic acid  (lysosome)
   Genes: IDUA
   MetaNetX MNXR100797

7. glucosamine (N-acetyl)-6-sulfatase (heparan sulfate, degradation product 5) (MAR07231), EC 3.1.6.14
   H2O + heparan sulfate, degradation product 5 -> H+ + heparan sulfate, degradation product 6 + sulfate  (lysosome)
   Genes: GNS
   MetaNetX MNXR104227

8. N-sulfoglucosamine sulfohydrolase (heparan sulfate, degradation product 6) (MAR07232), EC 3.10.1.1
   H2O + heparan sulfate, degradation product 6 -> H+ + heparan sulfate, degradation product 7 + sulfate  (lysosome)
   Genes: SGSH
   MetaNetX MNXR100706

9. heparan-alpha-glucosaminide N-acetyltransferase (acetyl-CoA) (MAR07233), EC 2.3.1.78
   acetyl-CoA [cytosol] + heparan sulfate, degradation product 7 [lysosome] -> CoA [cytosol] + H+ [lysosome] + heparan sulfate, degradation product 8 [lysosome]
   Genes: HGSNAT
   MetaNetX MNXR100710

10. N-acetyl-alpha-glucosaminidase (heparan sulfate, degradation product 8) (MAR07234), EC 3.2.1.50
   H2O + heparan sulfate, degradation product 8 -> heparan sulfate, degradation product 9 + N-acetylglucosamine  (lysosome)
   Genes: NAGLU
   MetaNetX MNXR100190

11. beta-glucuronidase (heparan sulfate, degradation product 9) (MAR07235), EC 3.2.1.31
   H2O + heparan sulfate, degradation product 9 -> glucuronate + heparan sulfate, degradation product 10  (lysosome)
   Genes: KL or GUSB
   MetaNetX MNXR100156

12. heparan sulfate, degradation product 10 hydrolysis (MAR07236)
   H2O + heparan sulfate, degradation product 10 -> H+ + heparan sulfate, degradation product 11 + sulfate  (lysosome)
   MetaNetX MNXR104168

13. glucosamine (N-acetyl)-6-sulfatase (heparan sulfate, degradation product 11) (MAR07237), EC 3.1.6.14
   H2O + heparan sulfate, degradation product 11 -> H+ + heparan sulfate, degradation product 12 + sulfate  (lysosome)
   Genes: GNS
   MetaNetX MNXR104228

14. N-sulfoglucosamine sulfohydrolase (heparan sulfate, degradation product 12) (MAR07238), EC 3.10.1.1
   H2O + heparan sulfate, degradation product 12 -> H+ + heparan sulfate, degradation product 13 + sulfate  (lysosome)
   Genes: SGSH
   MetaNetX MNXR100707

15. heparan-alpha-glucosaminide N-acetyltransferase (acetyl-CoA) (MAR07239), EC 2.3.1.78
   acetyl-CoA [cytosol] + heparan sulfate, degradation product 13 [lysosome] -> CoA [cytosol] + H+ [lysosome] + heparan sulfate, degradation product 14 [lysosome]
   Genes: HGSNAT
   MetaNetX MNXR100711

16. N-acetyl-alpha-glucosaminidase (heparan sulfate, degradation product 14) (MAR07240), EC 3.2.1.50
   H2O + heparan sulfate, degradation product 14 -> heparan sulfate, degradation product 15 + N-acetylglucosamine  (lysosome)
   Genes: NAGLU
   MetaNetX MNXR100191

17. iduronate 2-sulfatase (heparan sulfate, degradation product 15) (MAR07241), EC 3.1.6.13
   H2O + heparan sulfate, degradation product 15 -> H+ + heparan sulfate, degradation product 16 + sulfate  (lysosome)
   Genes: IDS
   MetaNetX MNXR104159

18. alpha-L-iduronidase (heparan sulfate, degradation product 16) (MAR07242), EC 3.2.1.76
   H2O + heparan sulfate, degradation product 16 -> heparan sulfate, degradation product 17 + L-iduronic acid  (lysosome)
   Genes: IDUA
   MetaNetX MNXR100798

19. heparan sulfate, degradation product 17 hydrolysis (MAR07243)
   H2O + heparan sulfate, degradation product 17 -> H+ + heparan sulfate, degradation product 18 + sulfate  (lysosome)
   MetaNetX MNXR104169

20. N-sulfoglucosamine sulfohydrolase (heparan sulfate, degradation product 18) (MAR07244), EC 3.10.1.1
   H2O + heparan sulfate, degradation product 18 -> H+ + heparan sulfate, degradation product 19 + sulfate  (lysosome)
   Genes: SGSH
   MetaNetX MNXR100708

21. heparan-alpha-glucosaminide N-acetyltransferase (acetyl-CoA) (MAR07245), EC 2.3.1.78
   acetyl-CoA [cytosol] + heparan sulfate, degradation product 19 [lysosome] -> CoA [cytosol] + H+ [lysosome] + heparan sulfate, degradation product 20 [lysosome]
   Genes: HGSNAT
   MetaNetX MNXR100712

22. N-acetyl-alpha-glucosaminidase (heparan sulfate, degradation product 20) (MAR07246), EC 3.2.1.50
   H2O + heparan sulfate, degradation product 20 -> heparan sulfate, degradation product 21 + N-acetylglucosamine  (lysosome)
   Genes: NAGLU
   MetaNetX MNXR100192

23. iduronate 2-sulfatase (heparan sulfate, degradation product 21) (MAR07247), EC 3.1.6.13
   H2O + heparan sulfate, degradation product 21 -> H+ + heparan sulfate, degradation product 22 + sulfate  (lysosome)
   Genes: IDS
   MetaNetX MNXR104160

24. alpha-L-iduronidase (heparan sulfate, degradation product 22) (MAR07248), EC 3.2.1.76
   H2O + heparan sulfate, degradation product 22 -> heparan sulfate, degradation product 23 + L-iduronic acid  (lysosome)
   Genes: IDUA
   MetaNetX MNXR100799

25. heparan sulfate, degradation product 23 hydrolysis (MAR07249)
   H2O + heparan sulfate, degradation product 23 -> H+ + heparan sulfate, degradation product 24 + sulfate  (lysosome)
   MetaNetX MNXR104170

26. N-acetyl-alpha-glucosaminidase (heparan sulfate, degradation product 24) (MAR07250), EC 3.2.1.50
   H2O + heparan sulfate, degradation product 24 -> heparan sulfate, degradation product 25 + N-acetylglucosamine  (lysosome)
   Genes: NAGLU
   MetaNetX MNXR100193

27. heparan sulfate, degradation product 25 hydrolysis (MAR07251)
   3 H2O + heparan sulfate, degradation product 25 -> D-xylose + 2 galactose + glucuronate  (lysosome)
   MetaNetX MNXR101071

28. beta-glucuronidase (hyaluronate) (MAR07571), EC 3.2.1.31
   H2O + hyaluronate -> glucuronate + hyaluronan degradation product 1  (lysosome)
   Genes: KL or GUSB
   MetaNetX MNXR100162

29. beta-N-acetylhexosaminidase (hyaluronan degradation product 1) (MAR07572), EC 3.2.1.52
   H2O + hyaluronan degradation product 1 -> hyaluronan biosynthesis, precursor 1 + N-acetylglucosamine  (lysosome)
   Genes: HEXB or HEXD or HEXA
   MetaNetX MNXR101827

30. glucuronidase beta (hyaluronan biosynthesis, precursor 1) (MAR07573), EC 3.2.1.31
   2 H2O + hyaluronan biosynthesis, precursor 1 -> glucuronate + N-acetylglucosamine  (lysosome)
   Genes: GUSB
   MetaNetX MNXR100163